One subsystem of UO_31 (SysBioChalmers/EnzymeConstrained_humanModels), a genome-scale metabolic model of Homo sapiens: 10 reactions and 22 genes.

- [protein]-L-serine + UDP-N-acetyl-D-galactosamine -> H+ + Tn-antigen + UDP in the Golgi apparatus. HMR_7436 (EC 2.4.1.41), encoded by GALNT7 or GALNT18 or GALNT3 or GALNT12 or GALNT5 or GALNT6 or GALNT1 or GALNT2 or GALNT13 or GALNT14 or GALNT10 or GALNT11 or GALNT4.
- Tn-antigen + UDP-N-acetylglucosamine -> core 3 + H+ + UDP in the Golgi apparatus. HMR_7174 (EC 2.4.1.147), encoded by B3GNT6.
- core 3 + UDP-N-acetylglucosamine -> core 4 + H+ + UDP in the Golgi apparatus. HMR_7175 (EC 2.4.1.148), encoded by GCNT3.
- Tn-antigen + UDP-N-acetylglucosamine -> G00031 + H+ + UDP in the Golgi apparatus. Beta-1, 3-Galactosyl-O-Glycosyl-Glycoprotein Beta-1, 6-N-Acetylglucosaminyltransferase (EC 2.4.1.102), encoded by GCNT3 or GCNT1.
- G00031 + UDP-galactose -> G00032 + H+ + UDP in the Golgi apparatus. HMR 7181 (EC 2.4.1.-), encoded by B4GALT5.
- Tn-antigen + UDP-galactose -> H+ + T-antigen + UDP in the Golgi apparatus. HMR_7438 (EC 2.4.1.122), encoded by C1GALT1 or C1GALT1C1.
- CMP-N-acetylneuraminate + T-antigen -> CMP + H+ + sialyl-T antigen in the Golgi apparatus. HMR_7171 (EC 2.4.99.4), encoded by ST3GAL1 or ST3GAL4 or ST3GAL2.
- T-antigen + UDP-N-acetylglucosamine -> core 2 + H+ + UDP in the Golgi apparatus. HMR_7440 (EC 2.4.1.102), encoded by GCNT3 or GCNT1.
- Tn-antigen + UDP-N-acetylglucosamine -> core 6 + H+ + UDP in the Golgi apparatus. HMR_8257, encoded by GCNT1.
- UDP-N-acetyl-D-galactosamine + Protein-Linked Serine Or Threonine Residue (O-Glycosylation Site) -> H+ + Tn-antigen + UDP in the Golgi apparatus. Galnac Transferase, Golgi Apparatus (EC 2.4.1.41), encoded by GALNT7 or GALNT3 or GALNT12 or GALNT5 or GALNT6 or GALNT1 or GALNT2 or GALNT13 or GALNT14 or GALNT10 or GALNT11 or GALNT4. PMID 10767557, 12417297, 12507512, 12634319, 15147861, 9765313.

Subsystem: O-glycan metabolism